Cardiolipin Biosynthesis CL(18:1(9Z)/20:3(11Z,14Z,17Z)/16:1(9Z)/20:2(11Z,14Z)) (SMP0292813, PW298438)

Organism: Mus musculus
Category: Metabolite Pathway / Metabolic
Propagated by homology from PW217067

Description:
Cardiolipin (CL) is an important component of the inner mitochondrial membrane where it constitutes about 20% of the total lipid composition. It is essential for the optimal function of numerous enzymes that are involved in mitochondrial energy metabolism (Wikipedia). Cardiolipin biosynthesis occurs mainly in the mitochondria, but there also exists an alternative synthesis route for CDP-diacylglycerol that takes place in the endoplasmic reticulum. This second route may supplement this pathway. All membrane-localized enzymes are coloured dark green in the image. First, dihydroxyacetone phosphate (or glycerone phosphate) from glycolysis is used by the cytosolic enzyme glycerol-3-phosphate dehydrogenase [NAD(+)] to synthesize sn-glycerol 3-phosphate. Second, the mitochondrial outer membrane enzyme glycerol-3-phosphate acyltransferase esterifies an acyl-group to the sn-1 position of sn-glycerol 3-phosphate to form 1-acyl-sn-glycerol 3-phosphate (lysophosphatidic acid or LPA). Third, the enzyme 1-acyl-sn-glycerol-3-phosphate acyltransferase converts LPA into phosphatidic acid (PA or 1,2-diacyl-sn-glycerol 3-phosphate) by esterifying an acyl-group to the sn-2 position of the glycerol backbone. PA is then transferred to the inner mitochondrial membrane to continue cardiolipin synthesis. Fourth, magnesium-dependent phosphatidate cytidylyltransferase catalyzes the conversion of PA into CDP-diacylglycerol. Fifth, CDP-diacylglycerol--glycerol-3-phosphate 3-phosphatidyltransferase synthesizes phosphatidylglycerophosphate (PGP). Sixth, phosphatidylglycerophosphatase and protein-tyrosine phosphatase dephosphorylates PGP to form phosphatidylglycerol (PG). Last, cardiolipin synthase catalyzes the synthesis of cardiolipin by transferring a phosphatidyl group from a second CDP-diacylglycerol to PG. It requires a divalent metal cation cofactor.

Proteins:
Glycerol-3-phosphate dehydrogenase [NAD(+)], cytoplasmic (Gpd1, P13707); Glycerol-3-phosphate dehydrogenase [NAD(+)], cytoplasmic (Gpd1, Q5DTS5); 1-Acyl-sn-glycerol-3-phosphate acyltransferase epsilon (Agpat5, Q9D1E8); 1-acyl-sn-glycerol-3-phosphate acyltransferase epsilon (Agpat5, Q8CGN6); Phosphatidate cytidylyltransferase 2 (Cds2, Q99L43); Phosphatidate cytidylyltransferase 2 (Cds2, Q6NSU1); CDP-diacylglycerol--glycerol-3-phosphate 3-phosphatidyltransferase, mitochondrial (Pgs1, Q8BHF7); CDP-diacylglycerol--glycerol-3-phosphate 3-phosphatidyltransferase, mitochondrial (Pgs1, Q8R4R7); Phosphatidylglycerophosphatase and protein-tyrosine phosphatase 1 (Ptpmt1, Q66GT5); Phosphatidylglycerophosphatase and protein-tyrosine phosphatase 1 (Ptpmt1, Q9D622); Glycerol-3-phosphate acyltransferase; Cardiolipin synthase

Genes in the diagram:
Gpam, Crls1

Metabolites:
Coenzyme A; Cytidine monophosphate; Cytidine triphosphate; Dihydroxyacetone phosphate; Eicosatrienoyl-CoA; Glycerol 3-phosphate; Hydrogen Ion; LysoPA(18:1(9Z)/0:0); NAD; NADH; Oleoyl-CoA; PG(16:0/16:0); Phosphate; Pyrophosphate; Water

Reactions among these elements:
1. Dihydroxyacetone phosphate + NADH => Glycerol 3-phosphate + NAD; catalysed by Glycerol-3-phosphate dehydrogenase [NAD(+)], cytoplasmic (Gpd1)
2. Oleoyl-CoA + Glycerol 3-phosphate => Coenzyme A + LysoPA(18:1(9Z)/0:0); catalysed by Glycerol-3-phosphate acyltransferase (Gpam), glycerol-3-phosphate acyltransferase

References:
PMID 3027100, PMID 3755721, PMID 3015943, PMID 1721057, PMID 16682971, PMID 16141072